Path2Models BMID000000140402: Arginine and proline metabolism
Organism: Clostridium sticklandii (strain ATCC 12662 / DSM 519 / JCM 1433 / NCIB 10654)
38 reactions and 56 genes.
The model assigns no subsystems; reactions are grouped by the KEGG pathway of their KEGG reaction, so a group may be only a fragment of its pathway. Arrows are two-way because the pipeline did not curate directions.

1. L-Glutamate:ammonia ligase (ADP-forming) (MNXR32767_i), EC 6.3.1.2
   H(+) + L-glutamine zwitterion + ADP + phosphate <-> NH4(+) + ATP + L-glutamate  (intracellular)
   Genes: CLOST_1234 or CLOST_1823 or MetaCyc_GJE9_1282_MONOMER

2. L-Glutamate:NADP+ oxidoreductase (deaminating) (MNXR33333_i), EC 1.4.1.13, 1.4.1.2, 1.4.1.3, 1.4.1.4
   H2O + NADP(+) + L-glutamate <-> H(+) + NH4(+) + 2-oxoglutarate + NADPH  (intracellular)
   Genes: CLOST_2293 or CLOST_0430 or CLOST_0954 or CLOST_1222 or CLOST_1239 or MetaCyc_GJE9_2362_MONOMER

3. N2-Acetyl-L-ornithine:2-oxoglutarate aminotransferase (MNXR30610_i), EC 2.6.1.11
   2-oxoglutarate + N(2)-acetyl-L-ornithine zwitterion <-> 2-acetamido-5-oxopentanoate + L-glutamate  (intracellular)
   Genes: CLOST_0136 or MetaCyc_GJE9_142_MONOMER

4. N-acetyl-L-glutamate-5-semialdehyde:NADP+ 5-oxidoreductase (phosphrylating) (MNXR571_i), EC 1.2.1.38
   H(+) + N-acetyl-L-gamma-glutamyl phosphate(3-) + NADPH <-> 2-acetamido-5-oxopentanoate + NADP(+) + phosphate  (intracellular)
   Genes: CLOST_0139 or MetaCyc_GJE9_145_MONOMER

5. L-Proline:NADP+ 5-oxidoreductase (MNXR55820_i), EC 1.5.1.2
   2 H(+) + (S)-1-pyrroline-5-carboxylate + NADPH <-> L-proline + NADP(+)  (intracellular)
   Genes: CLOST_1972 or MetaCyc_GJE9_2033_MONOMER

6. trans-4-Hydroxy-L-proline:NADP+ 5-oxidoreductase (MNXR3012_i), EC 1.5.1.12, 1.5.1.2
   H(+) + H(+) + NADPH + 1-pyrroline-3-hydroxy-5-carboxylate <-> NADP(+) + trans-4-hydroxy-L-proline zwitterion  (intracellular)
   Genes: CLOST_1972

7. trans-4-Hydroxy-L-proline:NAD+ 5-oxidoreductase (MNXR3011_i), EC 1.5.1.12, 1.5.1.2
   H(+) + H(+) + NADH(2-) + 1-pyrroline-3-hydroxy-5-carboxylate <-> NAD(+) + trans-4-hydroxy-L-proline zwitterion  (intracellular)
   Genes: CLOST_1972

8. trans-4-Hydroxy-L-proline:(acceptor) oxidoreductase (MNXR59472_i), EC 1.5.-.-, 1.5.1.12, 1.5.99.8
   H(+) + FADH2 + 1-pyrroline-3-hydroxy-5-carboxylate <-> trans-4-hydroxy-L-proline zwitterion + FAD  (intracellular)
   Genes: CLOST_1972

9. L-Proline:NAD+ 5-oxidoreductase (MNXR4062_i), EC 1.5.1.2, 1.5.99.8
   H(+) + H(+) + NADH(2-) + (S)-1-pyrroline-5-carboxylate <-> L-proline + NAD(+)  (intracellular)
   Genes: CLOST_1972

10. L-glutamate:NAD+ oxidoreductase (deaminating) (MNXR32818_i), EC 1.4.1.2, 1.4.1.3, 1.4.1.4
   H2O + NAD(+) + L-glutamate <-> H(+) + NADH(2-) + NH4(+) + 2-oxoglutarate  (intracellular)
   Genes: CLOST_2293 or CLOST_0430 or CLOST_0954 or CLOST_1222 or CLOST_1239 or MetaCyc_GJE9_2362_MONOMER

11. L-erythro-4-hydroxyglutamate:2-oxoglutarate aminotransferase (MNXR59766_i), EC 2.6.1.1, 2.6.1.23
   2-oxoglutarate + 4-hydroxy-L-glutamate(1-) <-> L-glutamate + D-4-hydroxy-2-oxoglutarate  (intracellular)
   Genes: CLOST_0430 or CLOST_0954 or CLOST_1222 or CLOST_1239

12. D-4-Hydroxy-2-oxoglutarate glyoxylate-lyase (MNXR56317_i), EC 4.1.1.3, 4.1.2.14, 4.1.3.16
   pyruvate + glyoxylate <-> D-4-hydroxy-2-oxoglutarate  (intracellular)
   Genes: CLOST_0945 or CLOST_1475

13. D-Aspartate:2-oxoglutarate aminotransferase (MNXR59767_i), EC 2.6.1.21
   4-hydroxy-L-glutamate(1-) + oxaloacetate <-> D-4-hydroxy-2-oxoglutarate + D-aspartate(1-)  (intracellular)
   Genes: CLOST_0430 or CLOST_0954 or CLOST_1222 or CLOST_1239

14. L-Glutamine amidohydrolase (MNXR32746_i), EC 1.4.1.13, 1.4.7.1, 3.5.1.2, 3.5.1.38, 4.3.3.6, 6.3.5.4, 6.3.5.5
   H2O + L-glutamine zwitterion <-> NH4(+) + L-glutamate  (intracellular)
   Genes: CLOST_1823 or CLOST_1234 or MetaCyc_GJE9_105_MONOMER or MetaCyc_GJE9_370_MONOMER or MetaCyc_GJE9_705_MONOMER or MetaCyc_GJE9_1879_MONOMER or MetaCyc_GJE9_2522_MONOMER or MetaCyc_GJE9_2523_MONOMER

15. acetyl-CoA:L-glutamate N-acetyltransferase (MNXR30582_i), EC 2.1.4.1, 2.3.1.1
   H(+) + CoA + N-acetyl-L-glutamate(2-) <-> acetyl-CoA(4-) + L-glutamate  (intracellular)
   Genes: CLOST_0138 or MetaCyc_GJE9_144_MONOMER

16. N2-Acetyl-L-ornithine:L-glutamate N-acetyltransferase (MNXR33559_i), EC 2.3.1.35
   L-ornithinium(1+) + N-acetyl-L-glutamate(2-) <-> N(2)-acetyl-L-ornithine zwitterion + L-glutamate  (intracellular)
   Genes: CLOST_0138 or MetaCyc_GJE9_144_MONOMER

17. N2-Acetyl-L-ornithine amidohydrolase (MNXR437_i), EC 3.5.1.14, 3.5.1.16
   H2O + N(2)-acetyl-L-ornithine zwitterion <-> L-ornithinium(1+) + acetate  (intracellular)
   Genes: CLOST_0138 or MetaCyc_GJE9_2276_MONOMER

18. Carbamoyl-phosphate:L-ornithine carbamoyltransferase (MNXR3940_i), EC 2.1.3.3
   H(+) + L-citrulline zwitterion + phosphate <-> L-ornithinium(1+) + carbamoyl phosphate(2-)  (intracellular)
   Genes: CLOST_0927 or MetaCyc_GJE9_970_MONOMER

19. L-ornithine ammonia-lyase (cyclizing; L-proline-forming) (MNXR3985_i), EC 4.3.1.12
   L-ornithinium(1+) <-> L-proline + NH4(+)  (intracellular)
   Genes: CLOST_1603 or MetaCyc_GJE9_1655_MONOMER

20. ATP:carbamate phosphotransferase (MNXR1064_i), EC 2.7.2.2
   2 H(+) + carbamoyl phosphate(2-) + ADP <-> CO(2) + NH4(+) + ATP  (intracellular)
   Genes: CLOST_0928 or MetaCyc_GJE9_971_MONOMER

21. S-adenosyl-L-methionine carboxy-lyase [(5-deoxy-5-adenosyl)(3-aminopropyl)methylsulfonium-forming] (MNXR484_i), EC 4.1.1.50
   H(+) + S-adenosyl-L-methionine <-> CO(2) + S-adenosylmethioninaminium  (intracellular)
   Genes: CLOST_0043 or MetaCyc_GJE9_45_MONOMER

22. S-adenosylmethioninamine:putrescine 3-aminopropyltransferase (MNXR4892_i), EC 2.5.1.16
   H(+) + spermidine(3+) + 5'-S-methyl-5'-thioadenosine <-> putrescine + S-adenosylmethioninaminium  (intracellular)
   Genes: CLOST_0042 or MetaCyc_GJE9_44_MONOMER

23. S-adenosylmethioninamine:spermidine 3-aminopropyltransferase (MNXR4895_i), EC 2.5.1.16, 2.5.1.22
   H(+) + 5'-S-methyl-5'-thioadenosine + spermine(4+) <-> spermidine(3+) + S-adenosylmethioninaminium  (intracellular)
   Genes: CLOST_0042

24. Agmatine amidinohydrolase (MNXR558_i), EC 3.5.3.11
   H2O + agmatinium(2+) <-> urea + putrescine  (intracellular)
   Genes: CLOST_0041 or MetaCyc_GJE9_43_MONOMER

25. Carbon-dioxide:ammonia ligase (ADP-forming,carbamate-phosphorylating) (MNXR6370_i), EC 6.3.4.16
   3 H(+) + carbamoyl phosphate(2-) + 2 ADP + phosphate <-> CO(2) + NH4(+) + H2O + 2 ATP  (intracellular)
   Genes: CLOST_0928

26. L-arginine carboxy-lyase (agmatine-forming) (MNXR778_i), EC 4.1.1.19
   H(+) + L-argininium(1+) <-> CO(2) + agmatinium(2+)  (intracellular)
   Genes: MetaCyc_GJE9_46_MONOMER

27. L-Arginine iminohydrolase (MNXR777_i), EC 3.5.3.15, 3.5.3.6
   H2O + L-argininium(1+) <-> NH4(+) + L-citrulline zwitterion  (intracellular)
   Genes: CLOST_0926 or MetaCyc_GJE9_969_MONOMER

28. L-Citrulline:L-aspartate ligase (AMP-forming) (MNXR783_i), EC 6.3.4.5
   H(+) + diphosphate(3-) + AMP + (N(omega)-L-arginino)succinate(1-) <-> L-citrulline zwitterion + ATP + L-aspartate(1-)  (intracellular)
   Genes: CLOST_0141 or MetaCyc_GJE9_147_MONOMER

29. L-Arginine,NADPH:oxygen oxidoreductase (nitric-oxide-forming) (MNXR7577_i), EC 1.14.13.165, 1.14.13.39
   4 H2O + 2 L-citrulline zwitterion + 2 nitric oxide + 3 NADP(+) <-> H(+) + 4 dioxygen + 3 NADPH + 2 L-argininium(1+)  (intracellular)
   Genes: CLOST_0926

30. 2-(Nomega-L-arginino)succinate arginine-lyase (fumarate-forming) (MNXR782_i), EC 4.3.2.1
   L-argininium(1+) + fumarate(2-) <-> (N(omega)-L-arginino)succinate(1-)  (intracellular)
   Genes: CLOST_0140 or MetaCyc_GJE9_146_MONOMER

31. proline racemase (MNXR5681_i), EC 5.1.1.4
   D-proline zwitterion <-> L-proline  (intracellular)
   Genes: CLOST_2228 or MetaCyc_GJE9_2296_MONOMER

32. L-proline:(acceptor) oxidoreductase (MNXR56693_i), EC 1.5.99.8
   H(+) + AH2 + (S)-1-pyrroline-5-carboxylate <-> L-proline + an oxidized electron acceptor  (intracellular)
   Genes: CLOST_1972

33. L-Ornithine:2-oxo-acid aminotransferase (MNXR32762_i), EC 2.6.1.13
   L-ornithinium(1+) + 2-oxoglutarate <-> L-glutamic 5-semialdehyde zwitterion + L-glutamate  (intracellular)

34. R03314 (MNXR2453_i)
   H(+) + H2O + (S)-1-pyrroline-5-carboxylate <-> L-glutamic 5-semialdehyde zwitterion  (intracellular)

35. N4-Acetylaminobutanal:NAD+ oxidoreductase (MNXR3689_i), EC 1.2.1.3
   2 H(+) + NADH(2-) + 4-acetamidobutanoate <-> 4-acetamidobutanal + H2O + NAD(+)  (intracellular)
   Genes: MetaCyc_GJE9_718_MONOMER

36. N-succinyl-L-glutamate 5-semialdehyde:NAD+ oxidoreductase (MNXR4831_i), EC 1.2.1.71
   2 H(+) + NADH(2-) + N-(3-carboxylatopropanoyl)-L-glutamate(3-) <-> N-succinyl-L-glutamic 5-semialdehyde(2-) + H2O + NAD(+)  (intracellular)
   Genes: MetaCyc_GJE9_718_MONOMER

37. ATP:N-acetyl-L-glutamate 5-phosphotransferase (MNXR382_i), EC 2.7.2.8
   ATP + N-acetyl-L-glutamate(2-) <-> N-acetyl-L-gamma-glutamyl phosphate(3-) + ADP  (intracellular)
   Genes: CLOST_0137 or MetaCyc_GJE9_143_MONOMER

38. 5-Aminopentanoate:lipoate oxidoreductase (cyclizing) (MNXR7652_i), EC 1.21.4.1, 1.4.1.12
   lipoate + 5-aminopentanoate <-> dihydrolipoate + D-proline zwitterion  (intracellular)
   Genes: CLOST_2229 or CLOST_2230 or CLOST_2232 or CLOST_2234 or MetaCyc_GJE9_2299_MONOMER or MetaCyc_GJE9_2301_MONOMER

Genes: CLOST_0928, MetaCyc_GJE9_971_MONOMER, CLOST_0141, MetaCyc_GJE9_147_MONOMER, CLOST_0140, MetaCyc_GJE9_146_MONOMER, CLOST_2293, CLOST_0430, CLOST_0954, CLOST_1222, CLOST_1239, MetaCyc_GJE9_2362_MONOMER, CLOST_1234, CLOST_1823, MetaCyc_GJE9_1282_MONOMER, MetaCyc_GJE9_105_MONOMER, MetaCyc_GJE9_370_MONOMER, MetaCyc_GJE9_705_MONOMER, MetaCyc_GJE9_1879_MONOMER, MetaCyc_GJE9_2522_MONOMER, MetaCyc_GJE9_2523_MONOMER, CLOST_0042, MetaCyc_GJE9_44_MONOMER, CLOST_0043, MetaCyc_GJE9_45_MONOMER, CLOST_0927, MetaCyc_GJE9_970_MONOMER, CLOST_0138, MetaCyc_GJE9_144_MONOMER, CLOST_0137, MetaCyc_GJE9_143_MONOMER, CLOST_0139, MetaCyc_GJE9_145_MONOMER, CLOST_0136, MetaCyc_GJE9_142_MONOMER, CLOST_1972, MetaCyc_GJE9_2033_MONOMER, CLOST_2228, MetaCyc_GJE9_2296_MONOMER, CLOST_2229, CLOST_2230, CLOST_2232, CLOST_2234, MetaCyc_GJE9_2299_MONOMER, MetaCyc_GJE9_2301_MONOMER, CLOST_0945, CLOST_1475, CLOST_0041, MetaCyc_GJE9_43_MONOMER, CLOST_0926, MetaCyc_GJE9_969_MONOMER, CLOST_1603, MetaCyc_GJE9_1655_MONOMER, MetaCyc_GJE9_2276_MONOMER, MetaCyc_GJE9_718_MONOMER, MetaCyc_GJE9_46_MONOMER